One subsystem of iCTH725 (maranasgroup/iCTH669), a genome-scale metabolic model of an organism or community that the file does not name: 5 reactions and 8 genes.
The model file names no subsystems; reactions are grouped by the subsystem or pathway that their identifiers have in BiGG, VMH, KEGG or MetaCyc, so a group may be only a fragment of its pathway.

reaction | equation | compartment | EC | gene rule | PMID
Phosphoserine phosphatase | H2O_c + phosphoserine_c => Phosphate_c + L Serine c | cytosol | 3.1.3.3 | GenBank_protein_serine_threonine_phosphatase or GenBank_response_regulator_receiver_protein or GenBank_Phosphoglycerate_mutase or GenBank_putative_PAS/PAC_sensor_protein | -
Serine--glyoxylate aminotransferase | Glyoxalate_c + L Serine c => Glycine_c + Hydroxypyruvate_c | cytosol | 2.6.1.45 | CLO1313_RS09935_CDS_1 [CLO1313_RS09935] | -
ATP:(R)-glycerate 3-phosphotransferase | ATP_c + Glycerate_c => 3 Phosphoglycerate c + ADP_c + H plus c | cytosol | 2.7.1.31 | CLO1313_RS11965_CDS_1 [CLO1313_RS11965] | -
Phosphoglycerate dehydrogenase | 3 Phosphoglycerate c + NAD_c => 3 Phosphonooxypyruvate c + H plus c + NADH_c | cytosol | 1.1.1.95 | CLO1313_RS02985_CDS_1 [CLO1313_RS02985] | -
Phosphoserine aminotransferase | 2 Oxoglutarate c + phosphoserine_c <=> 3 Phosphonooxypyruvate c + L Glutamate c | cytosol | 2.6.1.52 | CLO1313_RS09770_CDS_1 [CLO1313_RS09770] | -

Subsystem: Glycine, serine and threonine metabolism